Pathway: Biosynthesis of nucleotide sugars - Pseudarthrobacter phenanthrenivorans
KEGG pathway apn01250
Organism: Pseudarthrobacter phenanthrenivorans (Prokaryotes > Bacteria > Actinomycetota > Pseudarthrobacter)
Projected from a reference pathway through KEGG orthologs, so not all of it need apply to this organism.
Class: Pathway map

## UDP-Glc biosynthesis, Glc => UDP-Glc (module M00549, complete in this genome)
Step 1: alpha-D-Glucose => alpha-D-Glucose 6-phosphate. ATP + alpha-D-Glucose <=> ADP + alpha-D-Glucose 6-phosphate (R01786, EC 2.7.1.2). Catalysed by glucokinase: Asphe3_15300. Alternatively: Polyphosphate + alpha-D-Glucose <=> Polyphosphate + alpha-D-Glucose 6-phosphate (R02189, EC 2.7.1.63). Catalysed by polyphosphate glucokinase: Asphe3_15680.
Step 2: alpha-D-Glucose 6-phosphate => D-Glucose 1-phosphate. D-Glucose 1-phosphate <=> alpha-D-Glucose 6-phosphate (R00959, EC 5.4.2.2). Catalysed by phosphoglucomutase: Asphe3_02630.
Step 3: D-Glucose 1-phosphate => UDP-glucose. UTP + D-Glucose 1-phosphate <=> Diphosphate + UDP-glucose (R00289, EC 2.7.7.9). Catalysed by UTP--glucose-1-phosphate uridylyltransferase: Asphe3_27090, Asphe3_30720.

## dTDP-L-Rha biosynthesis, Glc-1P => dTDP-L-Rha (module M00793, complete in this genome)
Step 1: D-Glucose 1-phosphate => dTDP-glucose. dTTP + D-Glucose 1-phosphate <=> Diphosphate + dTDP-glucose (R02328, EC 2.7.7.24). Catalysed by glucose-1-phosphate thymidylyltransferase: Asphe3_25300.
Step 2: dTDP-glucose => dTDP-4-oxo-6-deoxy-D-glucose. dTDP-glucose <=> dTDP-4-oxo-6-deoxy-D-glucose + H2O (R06513, EC 4.2.1.46). Catalysed by dTDP-glucose 4,6-dehydratase: Asphe3_25290.
Step 3: dTDP-4-oxo-6-deoxy-D-glucose <=> dTDP-4-dehydro-beta-L-rhamnose (R06514, EC 5.1.3.13). Catalysed by dTDP-4-dehydrorhamnose 3,5-epimerase/reductase: Asphe3_25280.
Step 4: dTDP-4-dehydro-beta-L-rhamnose => dTDP-L-rhamnose. dTDP-L-rhamnose + NADP+ <=> dTDP-4-dehydro-beta-L-rhamnose + NADPH + H+ (R02777, EC 1.1.1.133). Catalysed by dTDP-4-dehydrorhamnose 3,5-epimerase/reductase: Asphe3_25280.

## UDP-L-FucNAc biosynthesis, UDP-GlcNAc => UDP-L-FucNAc (module M00923, complete in this genome)
Step 1: UDP-N-acetyl-alpha-D-glucosamine => UDP-2-acetamido-2,6-dideoxy-beta-L-arabino-hexos-4-ulose. UDP-N-acetyl-alpha-D-glucosamine <=> UDP-2-acetamido-2,6-dideoxy-beta-L-arabino-hexos-4-ulose + H2O (R09697, EC 4.2.1.115). Catalysed by UDP-N-acetylglucosamine 4,6-dehydratase: Asphe3_25500.
Step 2: UDP-2-acetamido-2,6-dideoxy-beta-L-arabino-hexos-4-ulose <=> UDP-2-acetamido-2,6-dideoxy-beta-L-lyxo-4-hexulose (R12553, EC 1.1.1.367). Catalysed by UDP-2-acetamido-2,6-beta-L-arabino-hexul-4-ose reductase: Asphe3_25570.
Step 3: UDP-2-acetamido-2,6-dideoxy-beta-L-lyxo-4-hexulose => UDP-2-acetamido-2,6-dideoxy-beta-L-talose. UDP-2-acetamido-2,6-dideoxy-beta-L-lyxo-4-hexulose + NADPH + H+ <=> UDP-2-acetamido-2,6-dideoxy-beta-L-talose + NADP+ (R12552, EC 1.1.1.367). Catalysed by UDP-2-acetamido-2,6-beta-L-arabino-hexul-4-ose reductase: Asphe3_25570.
Step 4: UDP-2-acetamido-2,6-dideoxy-beta-L-talose <=> UDP-N-acetyl-beta-L-fucosamine (R10676, EC 5.1.3.28). Catalysed by UDP-N-acetyl-L-fucosamine synthase: Asphe3_25560.

## GDP-Man biosynthesis, Fru-6P => GDP-Man (module M01000, complete in this genome)
Step 1: D-Fructose 6-phosphate <=> D-Mannose 6-phosphate. D-Mannose 6-phosphate <=> D-Fructose 6-phosphate (R00772, EC 5.3.1.8). Catalysed by mannose-6-phosphate isomerase: Asphe3_12140.
Step 2: D-Mannose 6-phosphate <=> D-Mannose 1-phosphate (R01818, EC 5.4.2.8). Catalysed by phosphomannomutase: Asphe3_07240, Asphe3_12650.
Step 3: D-Mannose 1-phosphate => GDP-mannose. GTP + D-Mannose 1-phosphate <=> Diphosphate + GDP-mannose (R00885, EC 2.7.7.13). Catalysed by mannose-1-phosphate guanylyltransferase: Asphe3_11640.

## UDP-Gal biosynthesis, Gal => UDP-Gal (module M00554, complete in this genome)
Step 1: alpha-D-Galactose => alpha-D-Galactose 1-phosphate. ATP + alpha-D-Galactose <=> ADP + alpha-D-Galactose 1-phosphate (R01092, EC 2.7.1.6). Catalysed by galactokinase: Asphe3_11930.
Step 2: alpha-D-Galactose 1-phosphate => UDP-alpha-D-galactose. UDP-glucose + alpha-D-Galactose 1-phosphate <=> D-Glucose 1-phosphate + UDP-alpha-D-galactose (R00955, EC 2.7.7.12). Catalysed by UDPglucose--hexose-1-phosphate uridylyltransferase: Asphe3_11940.

## UDP-Galf biosynthesis, UDP-Glc => UDP-Galf (module M01004, complete in this genome)
Step 1: UDP-glucose <=> UDP-alpha-D-galactose (R00291, EC 5.1.3.2). Catalysed by UDP-glucose 4-epimerase: Asphe3_04580, Asphe3_17380, Asphe3_26720, Asphe3_39380.
Step 2: UDP-alpha-D-galactose <=> UDP-alpha-D-galactofuranose (R00505, EC 5.4.99.9). Catalysed by UDP-galactopyranose mutase: Asphe3_25620.

## UDP-MurNAc biosynthesis, Fru-6P => UDP-MurNAc (module M00995, partly present)
Step 1: D-Fructose 6-phosphate => D-Glucosamine 6-phosphate. Reaction R00768. No gene is listed for this step.
Step 2: D-Glucosamine 6-phosphate => alpha-D-Glucosamine 1-phosphate. alpha-D-Glucosamine 1-phosphate <=> D-Glucosamine 6-phosphate (R02060, EC 5.4.2.10). Catalysed by phosphoglucosamine mutase: Asphe3_27570.
Step 3: alpha-D-Glucosamine 1-phosphate => N-Acetyl-alpha-D-glucosamine 1-phosphate. Acetyl-CoA + alpha-D-Glucosamine 1-phosphate <=> CoA + N-Acetyl-alpha-D-glucosamine 1-phosphate (R05332, EC 2.3.1.157). Catalysed by bifunctional UDP-N-acetylglucosamine pyrophosphorylase / glucosamine-1-phosphate N-acetyltransferase: Asphe3_12450.
Step 4: N-Acetyl-alpha-D-glucosamine 1-phosphate => UDP-N-acetyl-alpha-D-glucosamine. UTP + N-Acetyl-alpha-D-glucosamine 1-phosphate <=> Diphosphate + UDP-N-acetyl-alpha-D-glucosamine (R00416, EC 2.7.7.23). Catalysed by bifunctional UDP-N-acetylglucosamine pyrophosphorylase / glucosamine-1-phosphate N-acetyltransferase: Asphe3_12450.
Step 5: UDP-N-acetyl-alpha-D-glucosamine => UDP-N-acetyl-3-(1-carboxyvinyl)-D-glucosamine. Phosphoenolpyruvate + UDP-N-acetyl-alpha-D-glucosamine <=> UDP-N-acetyl-3-(1-carboxyvinyl)-D-glucosamine + Orthophosphate (R00660, EC 2.5.1.7). Catalysed by UDP-N-acetylglucosamine 1-carboxyvinyltransferase: Asphe3_23810, Asphe3_37040.
Step 6: UDP-N-acetyl-3-(1-carboxyvinyl)-D-glucosamine => UDP-N-acetylmuramate. UDP-N-acetylmuramate + NAD+ <=> UDP-N-acetyl-3-(1-carboxyvinyl)-D-glucosamine + NADH + H+ (R03191, EC 1.3.1.98). Catalysed by UDP-N-acetylmuramate dehydrogenase: Asphe3_28680. Alternatively: UDP-N-acetylmuramate + NADP+ <=> UDP-N-acetyl-3-(1-carboxyvinyl)-D-glucosamine + NADPH + H+ (R03192, EC 1.3.1.98). Catalysed by UDP-N-acetylmuramate dehydrogenase: Asphe3_28680.

## ADP-LDmanHep biosynthesis, sedoheptulose-7P => ADP-LDmanHep (module M00064, partly present)
Step 1: Sedoheptulose 7-phosphate <=> D-glycero-beta-D-manno-Heptose 7-phosphate (R05645, EC 5.3.1.28). Catalysed by D-sedoheptulose 7-phosphate isomerase: Asphe3_04640.
Step 2: D-glycero-beta-D-manno-Heptose 7-phosphate => D-glycero-beta-D-manno-Heptose 1,7-bisphosphate. ATP + D-glycero-beta-D-manno-Heptose 7-phosphate <=> ADP + D-glycero-beta-D-manno-Heptose 1,7-bisphosphate (R05646, EC 2.7.1.167). Catalysed by D-beta-D-heptose 7-phosphate kinase / D-beta-D-heptose 1-phosphate adenosyltransferase: Asphe3_04650, D-alpha (Asphe3_04680).
Step 3: D-glycero-beta-D-manno-Heptose 1,7-bisphosphate => D-glycero-beta-D-manno-Heptose 1-phosphate. D-glycero-beta-D-manno-Heptose 1,7-bisphosphate + H2O <=> D-glycero-beta-D-manno-Heptose 1-phosphate + Orthophosphate (R05647, EC 3.1.3.82). Catalysed by D-glycero-D-manno-heptose 1,7-bisphosphate phosphatase: Asphe3_04600.
Step 4: D-glycero-beta-D-manno-Heptose 1-phosphate => ADP-D-glycero-beta-D-manno-heptose. ATP + D-glycero-beta-D-manno-Heptose 1-phosphate <=> Diphosphate + ADP-D-glycero-beta-D-manno-heptose (R05644, EC 2.7.7.70). Catalysed by D-beta-D-heptose 7-phosphate kinase / D-beta-D-heptose 1-phosphate adenosyltransferase: Asphe3_04650, D-alpha.
Step 5: ADP-D-glycero-beta-D-manno-heptose => ADP-L-glycero-beta-D-manno-heptose. Reaction R05176. No gene is listed for this step.

## GDP-DDmanHep biosynthesis, sedoheptulose-7P => GDP-DDmanHep (module M01028, partly present)
Step 1: Sedoheptulose 7-phosphate <=> D-glycero-alpha-D-manno-Heptose 7-phosphate (R09769, EC 5.3.1.28). Catalysed by D-sedoheptulose 7-phosphate isomerase: Asphe3_04640.
Step 2: D-glycero-alpha-D-manno-Heptose 7-phosphate => D-glycero-alpha-D-manno-Heptose 1,7-bisphosphate. Reaction R09770. No gene is listed for this step.
Step 3: D-glycero-alpha-D-manno-Heptose 1,7-bisphosphate => D-glycero-alpha-D-manno-Heptose 1-phosphate. D-glycero-alpha-D-manno-Heptose 1,7-bisphosphate + H2O <=> D-glycero-alpha-D-manno-Heptose 1-phosphate + Orthophosphate (R09771, EC 3.1.3.83). Catalysed by D-glycero-D-manno-heptose 1,7-bisphosphate phosphatase: Asphe3_04600.
Step 4: D-glycero-alpha-D-manno-Heptose 1-phosphate => GDP-D-glycero-alpha-D-manno-heptose. Reaction R09772. No gene is listed for this step.

## Further reactions
* N-Acetyl-D-mannosamine 6-phosphate => N-Acetylneuraminate 9-phosphate. N-Acetylneuraminate 9-phosphate + Orthophosphate <=> N-Acetyl-D-mannosamine 6-phosphate + Phosphoenolpyruvate + H2O (R04435, EC 2.5.1.56). Catalysed by N-acetylneuraminate synthase: Asphe3_30650.
* UDP-N-acetyl-2-amino-2-deoxy-D-glucuronate => UDP-2-acetamido-2-deoxy-alpha-D-ribo-hex-3-uluronate. UDP-N-acetyl-2-amino-2-deoxy-D-glucuronate + NAD+ <=> UDP-2-acetamido-2-deoxy-alpha-D-ribo-hex-3-uluronate + NADH + H+ (R10140, EC 1.1.1.335). Catalysed by UDP-N-acetyl-2-amino-2-deoxyglucuronate dehydrogenase: Asphe3_06760.
* UDP-2-acetamido-3-amino-2,3-dideoxy-alpha-D-glucuronate => UDP-2,3-diacetamido-2,3-dideoxy-alpha-D-glucuronate. Acetyl-CoA + UDP-2-acetamido-3-amino-2,3-dideoxy-alpha-D-glucuronate <=> CoA + UDP-2,3-diacetamido-2,3-dideoxy-alpha-D-glucuronate (R10100, EC 2.3.1.201). Catalysed by UDP-2-acetamido-3-amino-2,3-dideoxy-glucuronate N-acetyltransferase: Asphe3_25630.
* N-Acetyl-D-mannosamine => N-Acetylneuraminate. N-Acetylneuraminate + Orthophosphate <=> N-Acetyl-D-mannosamine + Phosphoenolpyruvate + H2O (R01804, EC 2.5.1.56). Catalysed by N-acetylneuraminate synthase: Asphe3_30650.
* UDP-glucose => UDP-glucuronate. UDP-glucose + H2O + 2 NAD+ <=> UDP-glucuronate + 2 NADH + 2 H+ (R00286, EC 1.1.1.22). Catalysed by UDPglucose 6-dehydrogenase: Asphe3_11210.
* D-Glucose 1-phosphate => ADP-glucose. ATP + D-Glucose 1-phosphate <=> Diphosphate + ADP-glucose (R00948, EC 2.7.7.27). Catalysed by glucose-1-phosphate adenylyltransferase: Asphe3_18620.
* alpha-D-Glucose 6-phosphate <=> D-Fructose 6-phosphate (R13199, EC 5.3.1.9). Catalysed by glucose-6-phosphate isomerase: Asphe3_18140.
* UDP-L-arabinose <=> UDP-L-arabinofuranose (R09009, EC 5.4.99.9). Catalysed by UDP-galactopyranose mutase: Asphe3_25620.
* D-Fructose => D-Fructose 6-phosphate. ATP + D-Fructose <=> ADP + D-Fructose 6-phosphate (R00760, EC 2.7.1.4). Catalysed by fructokinase: Asphe3_01600, Asphe3_30440.

## Modules complete in this genome
* UDP-Glc biosynthesis, Glc => UDP-Glc (M00549)
* UDP-Gal biosynthesis, Gal => UDP-Gal (M00554)
* dTDP-L-Rha biosynthesis, Glc-1P => dTDP-L-Rha (M00793)
* UDP-L-FucNAc biosynthesis, UDP-GlcNAc => UDP-L-FucNAc (M00923)
* UDP-Galf biosynthesis, UDP-Glc => UDP-Galf (M01004)
* GDP-Man biosynthesis, Fru-6P => GDP-Man (M01000)
